One subsystem of 29349.0 (lanl/friendlyNets), a genome-scale metabolic model of Alkalithermobacter paradoxus: 3 reactions.
The model file names no subsystems; reactions are grouped by the subsystem or pathway that their identifiers have in BiGG, VMH, KEGG or MetaCyc, so a group may be only a fragment of its pathway.

1. GTP cyclohydrolase IV, EC 3.5.4.39
   H2O + GTP -> PPi + Formate + 2 H+ + (4R)-4-[(S)-(2-amino-4-oxo-3,4,7,8-tetrahydropteridin-6-yl)(hydroxy)methyl]-1,3,2-dioxaphospholan-2-olate 2-oxide  (cytosol)

2. 7,8-dihydroneopterin 2',3'-cyclic phosphate 2'-phosphodiesterase
   (4R)-4-[(S)-(2-amino-4-oxo-3,4,7,8-tetrahydropteridin-6-yl)(hydroxy)methyl]-1,3,2-dioxaphospholan-2-olate 2-oxide + H2O -> (1S,2R)-1-(2-amino-4-oxo-3,4,7,8-tetrahydropteridin-6-yl)-1,3-dihydroxypropan-2-yl phosphate + H+  (cytosol)

3. RXN-12358, EC 3.6.1.-
   H2O + (1S,2R)-1-(2-amino-4-oxo-3,4,7,8-tetrahydropteridin-6-yl)-1,3-dihydroxypropan-2-yl phosphate -> Phosphate + Dihydroneopterin  (cytosol)

Subsystem: 6-hydroxymethyl-dihydropterin diphosphate biosynthesis II (Methanocaldococcus)